One subsystem of AGORA2 Streptococcus mutans G123, a genome-scale metabolic model of Streptococcus mutans G123, version 2.01: 13 reactions and 17 genes.

1. ATP:Sedoheptulose 1-Phosphotransferase, EC 2.7.1.3
   Sedoheptulose + ATP ⇌ Sedoheptulose 1-phosphate + ADP + proton  (cytosol)
   Genes: SMU61_RS08490

2. Phosphopentomutase, EC 5.4.2.-, 5.4.2.2, 5.4.2.7
   alpha-D-Ribose 1-phosphate ⇌ alpha-D-Ribose 5-phosphate  (cytosol)
   Genes: WP_002283113.1 or SMU61_RS06580

3. Phosphoribosylpyrophosphate Synthetase, EC 2.7.6.1
   ATP + alpha-D-Ribose 5-phosphate ⇌ AMP + proton + 5-Phospho-alpha-D-ribose 1-diphosphate  (cytosol)
   Genes: SMU61_RS08140 or SMU61_RS03795 or WP_002277784.1

4. Ribose-5-Phosphate Isomerase, EC 5.3.1.6
   alpha-D-Ribose 5-phosphate ⇌ D-ribulose 5-phosphate(2-)  (cytosol)
   Genes: SMU61_RS06575 or WP_002263209.1

5. Ribulose 5-Phosphate 3-Epimerase, EC 5.1.3.1
   D-ribulose 5-phosphate(2-) ⇌ D-xylulose 5-phosphate(2-)  (cytosol)
   Genes: (SMU61_RS03605 or WP_002270334.1) or (WP_002283091.1 or SMU61_RS07365)

6. Transketolase, EC 2.2.1.1
   alpha-D-Ribose 5-phosphate + D-xylulose 5-phosphate(2-) ⇌ Glyceraldehyde 3-phosphate + Sedoheptulose 7-phosphate  (cytosol)
   Genes: 857134.3.1112_42.peg

7. 2-Deoxy-D-ribose-5-phosphate acetaldehyde-lyase, EC 4.1.2.4
   2-deoxy-D-ribose 5-phosphate(2-) ⇌ Acetaldehyde + Glyceraldehyde 3-phosphate  (cytosol)
   Genes: SMU61_RS08475

8. Transketolase, EC 2.2.1.1
   D-Erythrose 4-phosphate + D-xylulose 5-phosphate(2-) ⇌ D-Fructose 6-phosphate + Glyceraldehyde 3-phosphate  (cytosol)
   Genes: 857134.3.1112_42.peg

9. ATPSedoheptulose 7-phosphate 1-phosphotransferase, EC 2.7.1.11
   ATP + Sedoheptulose 7-phosphate → ADP + proton + Sedoheptulose 1,7-bisphosphate  (cytosol)
   Genes: SMU61_RS08775

10. Sedoheptulose 1,7-bisphosphate D-glyceraldehyde-3-phosphate-lyase, EC 4.1.2.13
   Sedoheptulose 1,7-bisphosphate ⇌ Dihydroxyacetone phosphate + D-Erythrose 4-phosphate  (cytosol)
   Genes: SMU61_RS07765 or SMU61_RS09035

11. Xylitol Dehydrogenase (D-Xyulose-Forming), EC 1.1.1.9
   Nicotinamide adenine dinucleotide + xylitol ⇌ proton + Nicotinamide adenine dinucleotide - reduced + D-xylulose  (cytosol)

12. Xylulokinase, EC 2.7.1.17
   ATP + D-xylulose → ADP + proton + D-xylulose 5-phosphate(2-)  (cytosol)

13. 2-Deoxy-D-Ribose 1-Phosphate 1, 5-Phosphomutase Ec:5.4.2.7
   2-Deoxy-D-ribose 1-phosphate ⇌ 2-deoxy-D-ribose 5-phosphate(2-)  (cytosol)
   Genes: WP_002283113.1 or SMU61_RS06580

Subsystem: Pentose phosphate pathway